A KEGG organism pathway
Organism: Vibrio sp. B1Z05 (Prokaryotes > Bacteria > other Gammaproteobacteria > Vibrio)
Derived from the reference map by orthology, which does not show that the pathway is active here.
Only part of this genome's gene assignments is listed here.

Reaction sequence 1 (genes listed for only part of it)
Step 1: 5-Phospho-alpha-D-ribose 1-diphosphate <=> 1-(5-Phospho-D-ribosyl)-ATP. 1-(5-Phospho-D-ribosyl)-ATP + Diphosphate <=> ATP + 5-Phospho-alpha-D-ribose 1-diphosphate (R01071, EC 2.4.2.17). Catalysed by ATP phosphoribosyltransferase: hisG (QV280_05205).
Step 2: 1-(5-Phospho-D-ribosyl)-ATP => Phosphoribosyl-AMP. Reaction R04035.
Step 3: Phosphoribosyl-AMP => 5-(5-Phospho-D-ribosylaminoformimino)-1-(5-phosphoribosyl)-imidazole-4-carboxamide. Reaction R04037.
Step 4: 5-(5-Phospho-D-ribosylaminoformimino)-1-(5-phosphoribosyl)-imidazole-4-carboxamide => N-(5'-Phospho-D-1'-ribulosylformimino)-5-amino-1-(5''-phospho-D-ribosyl)-4-imidazolecarboxamide. Reaction R04640.
Step 5: N-(5'-Phospho-D-1'-ribulosylformimino)-5-amino-1-(5''-phospho-D-ribosyl)-4-imidazolecarboxamide => D-erythro-1-(Imidazol-4-yl)glycerol 3-phosphate. Reaction R04558.
Step 6: D-erythro-1-(Imidazol-4-yl)glycerol 3-phosphate => 3-(Imidazol-4-yl)-2-oxopropyl phosphate. D-erythro-1-(Imidazol-4-yl)glycerol 3-phosphate <=> 3-(Imidazol-4-yl)-2-oxopropyl phosphate + H2O (R03457, EC 4.2.1.19). Catalysed by imidazoleglycerol-phosphate dehydratase / histidinol-phosphatase: hisB (QV280_05220).
Step 7: 3-(Imidazol-4-yl)-2-oxopropyl phosphate <=> L-Histidinol phosphate. L-Histidinol phosphate + 2-Oxoglutarate <=> 3-(Imidazol-4-yl)-2-oxopropyl phosphate + L-Glutamate (R03243, EC 2.6.1.9). Catalysed by histidinol-phosphate aminotransferase: hisC (QV280_05215), hisC (QV280_16770).
Step 8: L-Histidinol phosphate => L-Histidinol. L-Histidinol phosphate + H2O <=> L-Histidinol + Orthophosphate (R03013, EC 3.1.3.15). Catalysed by imidazoleglycerol-phosphate dehydratase / histidinol-phosphatase: hisB.
Step 9: L-Histidinol => L-Histidinal. L-Histidinol + NAD+ <=> L-Histidinal + NADH + H+ (R03012, EC 1.1.1.23). Catalysed by histidinol dehydrogenase: hisD (QV280_05210).
Step 10: L-Histidinal => L-Histidine. L-Histidinal + H2O + NAD+ <=> L-Histidine + NADH + H+ (R01163, EC 1.1.1.23). Catalysed by histidinol dehydrogenase: hisD.

Further reactions
* L-Glutamate + L-Cysteine => gamma-L-Glutamyl-L-cysteine. ATP + L-Glutamate + L-Cysteine <=> ADP + Orthophosphate + gamma-L-Glutamyl-L-cysteine (R00894, EC 6.3.2.2). Catalysed by glutamate---cysteine ligase: gshA (QV280_10450).

Name of this pathway: Histidine metabolism - Vibrio sp. B1Z05
KEGG pathway viq00340
Class: Metabolism > Amino acid metabolism
